Pantothenate and CoA biosynthesis - Streptococcus agalactiae ILRI112
KEGG pathway sagr00770
Organism: Streptococcus agalactiae ILRI112 (Prokaryotes > Bacteria > Bacilli > Streptococcus)
Projected from a reference pathway through KEGG orthologs, so not all of it need apply to this organism.
Class: Metabolism > Metabolism of cofactors and vitamins

Coenzyme A biosynthesis, pantothenate => CoA (module M00120, complete in this genome):
(1) Pantothenate => D-4'-Phosphopantothenate. ATP + Pantothenate <=> ADP + D-4'-Phosphopantothenate (R03018, EC 2.7.1.33). Catalysed by type I pantothenate kinase: SAIL_10690.
(2) D-4'-Phosphopantothenate => (R)-4'-Phosphopantothenoyl-L-cysteine. CTP + D-4'-Phosphopantothenate + L-Cysteine <=> CMP + Diphosphate + (R)-4'-Phosphopantothenoyl-L-cysteine (R04231, EC 6.3.2.5). Catalysed by phosphopantothenate---cysteine ligase (CTP): SAIL_11770, SAIL_11780.
(3) (R)-4'-Phosphopantothenoyl-L-cysteine => Pantetheine 4'-phosphate. (R)-4'-Phosphopantothenoyl-L-cysteine <=> Pantetheine 4'-phosphate + CO2 (R03269, EC 4.1.1.36). Catalysed by phosphopantothenoylcysteine decarboxylase: SAIL_11790.
(4) Pantetheine 4'-phosphate <=> Dephospho-CoA. ATP + Pantetheine 4'-phosphate <=> Diphosphate + Dephospho-CoA (R03035, EC 2.7.7.3). Catalysed by pantetheine-phosphate adenylyltransferase: SAIL_5710.
(5) Dephospho-CoA => CoA. ATP + Dephospho-CoA <=> ADP + CoA (R00130, EC 2.7.1.24). Catalysed by dephospho-CoA kinase: SAIL_15480.

Further reactions:
2-Dehydropantoate <=> (R)-Pantoate. (R)-Pantoate + NADP+ <=> 2-Dehydropantoate + NADPH + H+ (R02472, EC 1.1.1.169). Catalysed by 2-dehydropantoate 2-reductase: SAIL_14020.
L-Valine <=> 3-Methyl-2-oxobutanoic acid. L-Valine + 2-Oxoglutarate <=> 3-Methyl-2-oxobutanoic acid + L-Glutamate (R01214, EC 2.6.1.42). Catalysed by branched-chain amino acid aminotransferase: SAIL_12720.
CoA + Apo-[acyl-carrier protein] => Acyl-carrier protein + Adenosine 3',5'-bisphosphate. CoA + Apo-[acyl-carrier protein] <=> Adenosine 3',5'-bisphosphate + Acyl-carrier protein (R01625, EC 2.7.8.7). Catalysed by holo-[acyl-carrier protein] synthase: SAIL_17400.
Pyruvate => (S)-2-Acetolactate. (S)-2-Acetolactate + CO2 <=> 2 Pyruvate (R00226, EC 2.2.1.6). Catalysed by acetolactate synthase I/II/III large subunit: SAIL_13100.
Pantetheine => Pantetheine 4'-phosphate. ATP + Pantetheine <=> ADP + Pantetheine 4'-phosphate (R02971, EC 2.7.1.33). Catalysed by type I pantothenate kinase: SAIL_10690.
N-((R)-Pantothenoyl)-L-cysteine => (R)-4'-Phosphopantothenoyl-L-cysteine. ATP + N-((R)-Pantothenoyl)-L-cysteine <=> ADP + (R)-4'-Phosphopantothenoyl-L-cysteine (R04391, EC 2.7.1.33). Catalysed by type I pantothenate kinase: SAIL_10690.

Modules complete in this genome:
Coenzyme A biosynthesis, pantothenate => CoA (M00120)
